Microbial metabolism in diverse environments - Brucella abortus bv. 6 870 (part 2 of 2)
KEGG pathway babr01120
Organism: Brucella abortus bv. 6 870 (Prokaryotes > Bacteria > Alphaproteobacteria > Brucella)
Derived from the reference map by orthology, which does not show that the pathway is active here.

Further reactions:
- Succinate semialdehyde <=> Succinate. Succinate semialdehyde + NAD+ + H2O <=> Succinate + NADH + H+ (R00713, EC 1.2.1.16). Catalysed by succinate-semialdehyde dehydrogenase / glutarate-semialdehyde dehydrogenase: DO74_2093, DO74_2576, DO74_278.
- Succinate semialdehyde <=> Succinate. Succinate semialdehyde + NADP+ + H2O <=> Succinate + NADPH + H+ (R00714, EC 1.2.1.16, 1.2.1.79). Catalysed by succinate-semialdehyde dehydrogenase / glutarate-semialdehyde dehydrogenase: DO74_2093, DO74_2576, DO74_278.
- (S)-3-Hydroxybutanoyl-CoA <=> Acetoacetyl-CoA. (S)-3-Hydroxybutanoyl-CoA + NADP+ <=> Acetoacetyl-CoA + NADPH + H+ (R01976, EC 1.1.1.157). Catalysed by 3-hydroxybutyryl-CoA dehydrogenase: DO74_2070, DO74_2234, DO74_2565.
- Adipyl-CoA <=> 5-Carboxy-2-pentenoyl-CoA. Adipyl-CoA + FAD <=> 5-Carboxy-2-pentenoyl-CoA + FADH2 (R06943, EC 1.3.99.-). Catalysed by acyl-CoA dehydrogenase: DO74_2236, DO74_2563.
- L-Glutamate <=> L-Glutamine. 2 L-Glutamate + NADP+ <=> L-Glutamine + 2-Oxoglutarate + NADPH + H+ (R00114, EC 1.4.1.13). Catalysed by glutamate synthase (NADPH) large chain: DO74_2393; glutamate synthase (NADPH) small chain: gltD.
- L-Glutamate <=> 2-Oxoglutarate. L-Glutamate + NAD+ + H2O <=> 2-Oxoglutarate + Ammonia + NADH + H+ (R00243, EC 1.4.1.2). Catalysed by glutamate dehydrogenase: DO74_121.
- 2-Oxoglutarate <=> Succinyl-CoA. 2-Oxoglutarate + CoA + NAD+ <=> Succinyl-CoA + CO2 + NADH + H+ (R08549, EC 1.2.1.105). Catalysed by 2-oxoglutarate dehydrogenase E1 component: sucA (DO74_21); dihydrolipoyl dehydrogenase: lpdA; 2-oxoglutarate dehydrogenase E2 component (dihydrolipoamide succinyltransferase): sucB (DO74_22).
- L-Glutamate <=> 4-Aminobutanoate. L-Glutamate <=> 4-Aminobutanoate + CO2 (R00261, EC 4.1.1.15). Catalysed by glutamate decarboxylase: DO74_2132.
- 4-Aminobutanoate <=> Succinate semialdehyde. 4-Aminobutanoate + Pyruvate <=> Succinate semialdehyde + L-Alanine (R10178, EC 2.6.1.96). Catalysed by 4-aminobutyrate---pyruvate transaminase: DO74_1677.
- L-Glutamate <=> L-Glutamyl-tRNA(Glu). tRNA(Glu) + L-Glutamate + ATP <=> L-Glutamyl-tRNA(Glu) + Diphosphate + AMP (R05578, EC 6.1.1.17). Catalysed by glutamyl-tRNA synthetase: gltX (DO74_739), gltX (DO74_868).
- (S)-4-Amino-5-oxopentanoate <=> 5-Aminolevulinate. 5-Aminolevulinate <=> (S)-4-Amino-5-oxopentanoate (R02272, EC 5.4.3.8). Catalysed by glutamate-1-semialdehyde 2,1-aminomutase: DO74_2543.
- 5-Aminolevulinate <=> Porphobilinogen. 2 5-Aminolevulinate <=> Porphobilinogen + 2 H2O (R00036, EC 4.2.1.24). Catalysed by porphobilinogen synthase: hemB (DO74_1112).
- Porphobilinogen <=> Hydroxymethylbilane. 4 Porphobilinogen + H2O <=> Hydroxymethylbilane + 4 Ammonia (R00084, EC 2.5.1.61). Catalysed by hydroxymethylbilane synthase: hemC (DO74_57).
- Hydroxymethylbilane <=> Uroporphyrinogen III. Hydroxymethylbilane <=> Uroporphyrinogen III + H2O (R03165, EC 4.2.1.75). Catalysed by uroporphyrinogen-III synthase: DO74_58.
- Uroporphyrinogen III <=> Precorrin 2. 2 S-Adenosyl-L-methionine + Uroporphyrinogen III <=> 2 S-Adenosyl-L-homocysteine + Precorrin 2 (R03194, EC 2.1.1.107). Catalysed by uroporphyrin-III C-methyltransferase / precorrin-2 dehydrogenase / sirohydrochlorin ferrochelatase: cobA (DO74_1688); uroporphyrin-III C-methyltransferase: cobA (DO74_598).
- Precorrin 2 <=> Sirohydrochlorin. Precorrin 2 + NAD+ <=> Sirohydrochlorin + NADH + H+ (R03947, EC 1.3.1.76). Catalysed by uroporphyrin-III C-methyltransferase / precorrin-2 dehydrogenase / sirohydrochlorin ferrochelatase: cobA.
- Isocitrate <=> Glyoxylate. Isocitrate <=> Succinate + Glyoxylate (R00479, EC 4.1.3.1). Catalysed by isocitrate/methylisocitrate lyase: aceA (DO74_308).
- 3-Phospho-D-glycerate <=> 3-Phosphonooxypyruvate. 3-Phospho-D-glycerate + NAD+ <=> 3-Phosphonooxypyruvate + NADH + H+ (R01513, EC 1.1.1.95). Catalysed by D-3-phosphoglycerate dehydrogenase / 2-oxoglutarate reductase: serA (DO74_238), DO74_3161.
- Glycerone phosphate <=> Methylglyoxal. Glycerone phosphate <=> Methylglyoxal + Orthophosphate (R01016, EC 4.2.3.3). Catalysed by methylglyoxal synthase: mgsA (DO74_2602).
- D-Fructose 6-phosphate <=> D-Erythrose 4-phosphate. D-Fructose 6-phosphate + Orthophosphate <=> Acetyl phosphate + D-Erythrose 4-phosphate + H2O (R00761, EC 4.1.2.22). Catalysed by xylulose-5-phosphate/fructose-6-phosphate phosphoketolase: DO74_2107.
- D-Ribose 5-phosphate <=> 5-Phospho-alpha-D-ribose 1-diphosphate. ATP + D-Ribose 5-phosphate <=> AMP + 5-Phospho-alpha-D-ribose 1-diphosphate (R01049, EC 2.7.6.1). Catalysed by ribose-phosphate pyrophosphokinase: prs (DO74_384).
- D-Lysine <=> 6-Amino-2-oxohexanoate. D-Lysine + 2-Oxo acid <=> 6-Amino-2-oxohexanoate + D-Amino acid (R02851, EC 2.6.1.21). Catalysed by D-alanine transaminase: DO74_2713.
- L-Serine <=> O-Acetyl-L-serine. L-Serine + Acetyl-CoA <=> O-Acetyl-L-serine + CoA (R00586, EC 2.3.1.30). Catalysed by serine O-acetyltransferase: cysE (DO74_631).
- Hydrogen sulfide + O-Acetyl-L-serine <=> Acetate + L-Cysteine. O-Acetyl-L-serine + Hydrogen sulfide <=> L-Cysteine + Acetate (R00897, EC 2.5.1.47). Catalysed by cysteine synthase: cysK (DO74_2071), DO74_833.
- L-Serine <=> 5,10-Methylenetetrahydromethanopterin. L-Serine + 5,6,7,8-Tetrahydromethanopterin <=> 5,10-Methylenetetrahydromethanopterin + Glycine + H2O (R09099, EC 2.1.2.1). Catalysed by glycine hydroxymethyltransferase: DO74_1107.
- 2-Phospho-D-glycerate <=> 3-Phospho-D-glycerate (R01518, EC 5.4.2.11). Catalysed by 2,3-bisphosphoglycerate-dependent phosphoglycerate mutase: gpm1 (DO74_2598).
- alpha-D-Glucose 6-phosphate <=> beta-D-Fructose 6-phosphate (R02740, EC 5.3.1.9). Catalysed by glucose-6-phosphate isomerase: DO74_1551.
- 3-Fumarylpyruvate <=> Fumarate + Pyruvate. 3-Fumarylpyruvate + H2O <=> Fumarate + Pyruvate (R01085, EC 3.7.1.20). Catalysed by fumarylpyruvate hydrolase: DO74_1801.
- 4-Hydroxybenzoate <=> Phenol. 4-Hydroxybenzoate <=> Phenol + CO2 (R01238, EC 4.1.1.61). Catalysed by flavin prenyltransferase: DO74_2172.
- 3,4-Dihydroxybenzoate <=> 3-Carboxy-cis,cis-muconate. 3,4-Dihydroxybenzoate + Oxygen <=> 3-Carboxy-cis,cis-muconate (R01631, EC 1.13.11.3). Catalysed by protocatechuate 3,4-dioxygenase, alpha subunit: pcaG (DO74_2982); protocatechuate 3,4-dioxygenase, beta subunit: pcaH (DO74_2983).
- 4-Hydroxybenzoate <=> 3,4-Dihydroxybenzoate. 4-Hydroxybenzoate + Oxygen + NADPH + H+ <=> 3,4-Dihydroxybenzoate + NADP+ + H2O (R01298, EC 1.14.13.2). Catalysed by p-hydroxybenzoate 3-monooxygenase: pobA (DO74_2988).
- 2,3-Dihydroxytoluene <=> 2-Hydroxy-6-keto-2,4-heptadienoate. 2,3-Dihydroxytoluene + Oxygen <=> 2-Hydroxy-6-keto-2,4-heptadienoate (R04089, EC 1.13.11.2). Catalysed by catechol 2,3-dioxygenase: DO74_1029.
- S-(Hydroxymethyl)glutathione <=> S-Formylglutathione. S-(Hydroxymethyl)glutathione + NAD+ <=> S-Formylglutathione + NADH + H+ (R06983, EC 1.1.1.284). Catalysed by S-(hydroxymethyl)glutathione dehydrogenase / alcohol dehydrogenase: DO74_1735.
- S-Formylglutathione <=> Formate. S-Formylglutathione + H2O <=> Formate + Glutathione (R00527, EC 3.1.2.12). Catalysed by S-formylglutathione hydrolase: fghA (DO74_1739).
- 2-Dehydro-3-deoxy-D-gluconate <=> (4S)-4,6-Dihydroxy-2,5-dioxohexanoate. 2-Dehydro-3-deoxy-D-gluconate + NAD+ <=> (4S)-4,6-Dihydroxy-2,5-dioxohexanoate + NADH + H+ (R01542, EC 1.1.1.127). Catalysed by 2-dehydro-3-deoxy-D-gluconate 5-dehydrogenase: DO74_2670.
- L-Aspartate 4-semialdehyde <=> (2S,4S)-4-Hydroxy-2,3,4,5-tetrahydrodipicolinate. L-Aspartate 4-semialdehyde + Pyruvate <=> (2S,4S)-4-Hydroxy-2,3,4,5-tetrahydrodipicolinate + H2O (R10147, EC 4.3.3.7). Catalysed by 4-hydroxy-tetrahydrodipicolinate synthase: dapA (DO74_1221), DO74_3187.
- 2-Oxohept-3-enedioate <=> 2,4-Dihydroxyhept-2-enedioate. 2-Oxohept-3-enedioate + H2O <=> 2,4-Dihydroxyhept-2-enedioate (R04132, EC 4.2.1.-). Catalysed by 2-oxo-hept-3-ene-1,7-dioate hydratase: DO74_2489.
- 3-Hydroxypimeloyl-CoA <=> 3-Oxopimeloyl-CoA. 3-Hydroxypimeloyl-CoA + NAD+ <=> 3-Oxopimeloyl-CoA + NADH + H+ (R05305, EC 1.1.1.35). Catalysed by 3-hydroxyacyl-CoA dehydrogenase / enoyl-CoA hydratase / 3-hydroxybutyryl-CoA epimerase: DO74_2846.
- Xanthine <=> Urate. Xanthine + NAD+ + H2O <=> Urate + NADH + H+ (R02103, EC 1.17.1.4). Catalysed by xanthine dehydrogenase small subunit: xdhA (DO74_1493); xanthine dehydrogenase large subunit: xdhB (DO74_1492).
- 5-Hydroxyisourate <=> 5-Hydroxy-2-oxo-4-ureido-2,5-dihydro-1H-imidazole-5-carboxylate. 5-Hydroxyisourate + H2O <=> 5-Hydroxy-2-oxo-4-ureido-2,5-dihydro-1H-imidazole-5-carboxylate (R06601, EC 3.5.2.17). Catalysed by 5-hydroxyisourate hydrolase: uraH (DO74_1348).
- (S)-Allantoin <=> Allantoate. (S)-Allantoin + H2O <=> Allantoate (R02425, EC 3.5.2.5). Catalysed by allantoinase: uraD (DO74_1495).
- Urea <=> HCO3- + Ammonia. Urea + 2 H2O <=> HCO3- + 2 Ammonia (R13420, EC 3.5.1.5). Catalysed by urease subunit alpha: ureC (DO74_1567), ureC (DO74_542); urease subunit beta: ureB1 (DO74_1568), ureB (DO74_543); urease subunit gamma: ureA1 (DO74_1570), ureA (DO74_544).
- Ammonia <=> L-Glutamine. ATP + L-Glutamate + Ammonia <=> ADP + Orthophosphate + L-Glutamine (R00253, EC 6.3.1.2). Catalysed by glutamine synthetase: DO74_2872, DO74_2903, glnA (DO74_880).
- (S)-Ureidoglycine <=> (S)-Ureidoglycolate. (S)-Ureidoglycine + H2O <=> (S)-Ureidoglycolate + Ammonia (R05554, EC 3.5.3.26). Catalysed by (S)-ureidoglycine aminohydrolase: DO74_1496.
- Acrylic acid <=> Acrylamide. Acrylic acid + Ammonia <=> Acrylamide + H2O (R05551, EC 3.5.1.4). Catalysed by amidase: DO74_2350, DO74_2549.
- 3'-Phosphoadenylyl sulfate <=> Adenylyl sulfate. 3'-Phosphoadenylyl sulfate + H2O <=> Adenylyl sulfate + Orthophosphate (R00508, EC 3.1.3.7). Catalysed by 3'(2'), 5'-bisphosphate nucleotidase: cysQ (DO74_1673).
- O-Succinyl-L-homoserine + Hydrogen sulfide <=> L-Homocysteine + Succinate (R01288, EC 2.5.1.-). Catalysed by O-succinylhomoserine sulfhydrylase: metZ (DO74_1533).
- 3-Oxoadipate <=> 3-Oxoadipyl-CoA. Succinyl-CoA + 3-Oxoadipate <=> Succinate + 3-Oxoadipyl-CoA (R02990, EC 2.8.3.6). Catalysed by 3-oxoadipate CoA-transferase, alpha subunit: DO74_2991; 3-oxoadipate CoA-transferase, beta subunit: DO74_2992.
- Thiosulfate <=> Sulfite. Thiosulfate + Cyanide ion <=> Sulfite + Thiocyanate (R01931, EC 2.8.1.1). Catalysed by thiosulfate/3-mercaptopyruvate sulfurtransferase: DO74_831.
- D-Glucose 1-phosphate <=> UDP-glucose. UTP + D-Glucose 1-phosphate <=> Diphosphate + UDP-glucose (R00289, EC 2.7.7.9). Catalysed by UTP--glucose-1-phosphate uridylyltransferase: galU (DO74_2375).
- UDP-glucose <=> UDP-glucuronate. UDP-glucose + H2O + 2 NAD+ <=> UDP-glucuronate + 2 NADH + 2 H+ (R00286, EC 1.1.1.22). Catalysed by UDPglucose 6-dehydrogenase: DO74_3079.
- O-Phospho-L-serine <=> L-Serine. O-Phospho-L-serine + H2O <=> L-Serine + Orthophosphate (R00582, EC 3.1.3.3). Catalysed by phosphoserine phosphatase: serB (DO74_512).
- Ethanol <=> Acetaldehyde. Ethanol + NAD+ <=> Acetaldehyde + NADH + H+ (R00754, EC 1.1.1.1). Catalysed by alcohol dehydrogenase: DO74_1025, DO74_2902; S-(hydroxymethyl)glutathione dehydrogenase / alcohol dehydrogenase: DO74_1735; alcohol dehydrogenase, propanol-preferring: DO74_1664, DO74_821.
- D-Fructose 1-phosphate <=> Glycerone phosphate. D-Fructose 1-phosphate <=> Glycerone phosphate + D-Glyceraldehyde (R02568, EC 4.1.2.13). Catalysed by fructose-bisphosphate aldolase, class II: fba.
- alpha-D-Glucose <=> beta-D-Glucose (R01602, EC 5.1.3.3). Catalysed by aldose 1-epimerase: galm (DO74_1019).
- beta-D-Glucose <=> beta-D-Glucose 6-phosphate. ATP + beta-D-Glucose <=> ADP + beta-D-Glucose 6-phosphate (R01600, EC 2.7.1.2). Catalysed by glucokinase: glk (DO74_2601).
- alpha-D-Glucose <=> alpha-D-Glucose 6-phosphate. ATP + alpha-D-Glucose <=> ADP + alpha-D-Glucose 6-phosphate (R01786, EC 2.7.1.2). Catalysed by glucokinase: glk.
- D-Glucose 1-phosphate <=> alpha-D-Glucose 6-phosphate (R00959, EC 5.4.2.2). Catalysed by phosphoglucomutase: pgm (DO74_1805).
- Butanoyl-CoA <=> Crotonoyl-CoA. Butanoyl-CoA + FAD <=> FADH2 + Crotonoyl-CoA (R01175, EC 1.3.8.1). Catalysed by butyryl-CoA dehydrogenase: DO74_3167.
- myo-Inositol <=> 2,4,6/3,5-Pentahydroxycyclohexanone. myo-Inositol + NAD+ <=> 2,4,6/3,5-Pentahydroxycyclohexanone + NADH + H+ (R01183, EC 1.1.1.18). Catalysed by myo-inositol 2-dehydrogenase / D-chiro-inositol 1-dehydrogenase: idhA (DO74_2922).
- 2,4,6/3,5-Pentahydroxycyclohexanone <=> 3D-3,5/4-Trihydroxycyclohexane-1,2-dione. 2,4,6/3,5-Pentahydroxycyclohexanone <=> 3D-3,5/4-Trihydroxycyclohexane-1,2-dione + H2O (R02782, EC 4.2.1.44). Catalysed by inosose dehydratase: DO74_2918.
- 3D-3,5/4-Trihydroxycyclohexane-1,2-dione <=> 5-Deoxy-D-glucuronate. 3D-3,5/4-Trihydroxycyclohexane-1,2-dione + H2O <=> 5-Deoxy-D-glucuronate (R08603, EC 3.7.1.22). Catalysed by 3D-(3,5/4)-trihydroxycyclohexane-1,2-dione acylhydrolase (decyclizing): DO74_2919.
- 5-Deoxy-D-glucuronate <=> 2-Deoxy-5-keto-D-gluconic acid (R08503, EC 5.3.1.30). Catalysed by 5-deoxy-glucuronate isomerase: DO74_2917.
- 2-Deoxy-5-keto-D-gluconic acid <=> 2-Deoxy-5-keto-D-gluconic acid 6-phosphate. 2-Deoxy-5-keto-D-gluconic acid + ATP <=> 2-Deoxy-5-keto-D-gluconic acid 6-phosphate + ADP (R05661, EC 2.7.1.92). Catalysed by 5-dehydro-2-deoxygluconokinase: DO74_2920.
- D-Glucuronate <=> D-Fructuronate (R01482, EC 5.3.1.12). Catalysed by glucuronate isomerase: uxaC, DO74_2828.
- Pyridoxamine <=> Pyridoxal. Pyridoxamine + H2O + Oxygen <=> Pyridoxal + Ammonia + Hydrogen peroxide (R01710, EC 1.4.3.5). Catalysed by pyridoxamine 5'-phosphate oxidase: pdxH (DO74_1434).
- Pyridoxine <=> Pyridoxal. Pyridoxine + Oxygen <=> Pyridoxal + Hydrogen peroxide (R01711, EC 1.4.3.5). Catalysed by pyridoxamine 5'-phosphate oxidase: pdxH.
- L-Homoserine <=> O-Phospho-L-homoserine. ATP + L-Homoserine <=> ADP + O-Phospho-L-homoserine (R01771, EC 2.7.1.39). Catalysed by homoserine kinase type II: thrB (DO74_1379).
- O-Phospho-L-homoserine <=> L-Threonine. O-Phospho-L-homoserine + H2O <=> L-Threonine + Orthophosphate (R01466, EC 4.2.3.1). Catalysed by threonine synthase: thrC (DO74_1371).
- L-Threonine <=> Glycine. L-Threonine <=> Glycine + Acetaldehyde (R00751, EC 4.1.2.48). Catalysed by threonine aldolase: psald (DO74_2394).
- L-Homoserine <=> L-Aspartate 4-semialdehyde. L-Homoserine + NAD+ <=> L-Aspartate 4-semialdehyde + NADH + H+ (R01773, EC 1.1.1.3). Catalysed by homoserine dehydrogenase: DO74_621.
- L-Homoserine <=> L-Aspartate 4-semialdehyde. L-Homoserine + NADP+ <=> L-Aspartate 4-semialdehyde + NADPH + H+ (R01775, EC 1.1.1.3). Catalysed by homoserine dehydrogenase: DO74_621.
- L-Homoserine <=> O-Succinyl-L-homoserine. Succinyl-CoA + L-Homoserine <=> CoA + O-Succinyl-L-homoserine (R01777, EC 2.3.1.46). Catalysed by homoserine O-succinyltransferase/O-acetyltransferase: metA (DO74_3130).
- 2,4-Diketo-3-deoxy-L-fuconate <=> (S)-Lactate. 2,4-Diketo-3-deoxy-L-fuconate + H2O <=> (S)-Lactate + Pyruvate (R10691, EC 3.7.1.26). Catalysed by 2,4-didehydro-3-deoxy-L-rhamnonate hydrolase: DO74_1624.
- D-Mannonate <=> D-Fructuronate. D-Mannonate + NAD+ <=> D-Fructuronate + NADH + H+ (R02454, EC 1.1.1.57). Catalysed by fructuronate reductase: DO74_2829.
- N-Succinyl-LL-2,6-diaminoheptanedioate <=> LL-2,6-Diaminoheptanedioate. N-Succinyl-LL-2,6-diaminoheptanedioate + H2O <=> Succinate + LL-2,6-Diaminoheptanedioate (R02734, EC 3.5.1.18). Catalysed by succinyl-diaminopimelate desuccinylase: dapE (DO74_2617).
- LL-2,6-Diaminoheptanedioate <=> meso-2,6-Diaminoheptanedioate (R02735, EC 5.1.1.7). Catalysed by diaminopimelate epimerase: dapF (DO74_15).
- meso-2,6-Diaminoheptanedioate <=> L-Lysine. meso-2,6-Diaminoheptanedioate <=> L-Lysine + CO2 (R00451, EC 4.1.1.20). Catalysed by diaminopimelate decarboxylase: lysA (DO74_2056).
- L-Fuculose 1-phosphate <=> (S)-Lactaldehyde + Glycerone phosphate. L-Fuculose 1-phosphate <=> Glycerone phosphate + (S)-Lactaldehyde (R02262, EC 4.1.2.17). Catalysed by L-fuculose-phosphate aldolase: DO74_2541.
- 2-Carboxy-2,5-dihydro-5-oxofuran-2-acetate <=> 3-Carboxy-cis,cis-muconate (R03307, EC 5.5.1.2). Catalysed by 3-carboxy-cis,cis-muconate cycloisomerase: pcaB (DO74_2981).
- 2-Carboxy-2,5-dihydro-5-oxofuran-2-acetate <=> 2-Oxo-2,3-dihydrofuran-5-acetate. 2-Carboxy-2,5-dihydro-5-oxofuran-2-acetate <=> 2-Oxo-2,3-dihydrofuran-5-acetate + CO2 (R03470, EC 4.1.1.44). Catalysed by 4-carboxymuconolactone decarboxylase: pcaC (DO74_2985).
- 3-Hydroxy-3-(4-methylpent-3-en-1-yl)glutaryl-CoA <=> 7-Methyl-3-oxo-6-octenoyl-CoA. 3-Hydroxy-3-(4-methylpent-3-en-1-yl)glutaryl-CoA <=> 7-Methyl-3-oxo-6-octenoyl-CoA + Acetate (R08090, EC 4.1.3.4). Catalysed by hydroxymethylglutaryl-CoA lyase: DO74_1846.
- (2E)-5-Methylhexa-2,4-dienoyl-CoA <=> 3-Hydroxy-5-methylhex-4-enoyl-CoA. (2E)-5-Methylhexa-2,4-dienoyl-CoA + H2O <=> 3-Hydroxy-5-methylhex-4-enoyl-CoA (R08093, EC 4.2.1.17). Catalysed by enoyl-CoA hydratase: DO74_1861, DO74_2564; 3-hydroxyacyl-CoA dehydrogenase / enoyl-CoA hydratase / 3-hydroxybutyryl-CoA epimerase: DO74_2846.
- 3-Hydroxy-5-methylhex-4-enoyl-CoA <=> 5-Methyl-3-oxo-4-hexenoyl-CoA. 3-Hydroxy-5-methylhex-4-enoyl-CoA + NAD+ <=> 5-Methyl-3-oxo-4-hexenoyl-CoA + NADH + H+ (R08094, EC 1.1.1.35). Catalysed by 3-hydroxyacyl-CoA dehydrogenase / enoyl-CoA hydratase / 3-hydroxybutyryl-CoA epimerase: DO74_2846.
- O-Phospho-L-serine <=> 3-Phosphonooxypyruvate. O-Phospho-L-serine + 2-Oxoglutarate <=> 3-Phosphonooxypyruvate + L-Glutamate (R04173, EC 2.6.1.52). Catalysed by phosphoserine aminotransferase: DO74_236.
- 2,3,4,5-Tetrahydrodipicolinate <=> (2S,4S)-4-Hydroxy-2,3,4,5-tetrahydrodipicolinate. 2,3,4,5-Tetrahydrodipicolinate + NAD+ + H2O <=> (2S,4S)-4-Hydroxy-2,3,4,5-tetrahydrodipicolinate + NADH + H+ (R04198, EC 1.17.1.8). Catalysed by 4-hydroxy-tetrahydrodipicolinate reductase: dapB (DO74_2599).
- 2,3,4,5-Tetrahydrodipicolinate <=> (2S,4S)-4-Hydroxy-2,3,4,5-tetrahydrodipicolinate. 2,3,4,5-Tetrahydrodipicolinate + NADP+ + H2O <=> (2S,4S)-4-Hydroxy-2,3,4,5-tetrahydrodipicolinate + NADPH + H+ (R04199, EC 1.17.1.8). Catalysed by 4-hydroxy-tetrahydrodipicolinate reductase: dapB.
- 2,3,4,5-Tetrahydrodipicolinate <=> N-Succinyl-2-L-amino-6-oxoheptanedioate. Succinyl-CoA + 2,3,4,5-Tetrahydrodipicolinate + H2O <=> CoA + N-Succinyl-2-L-amino-6-oxoheptanedioate (R04365, EC 2.3.1.117). Catalysed by 2,3,4,5-tetrahydropyridine-2,6-dicarboxylate N-succinyltransferase: dapD (DO74_2620).
- N-Succinyl-LL-2,6-diaminoheptanedioate <=> N-Succinyl-2-L-amino-6-oxoheptanedioate. N-Succinyl-LL-2,6-diaminoheptanedioate + 2-Oxoglutarate <=> N-Succinyl-2-L-amino-6-oxoheptanedioate + L-Glutamate (R04475, EC 2.6.1.17). Catalysed by acetylornithine/N-succinyldiaminopimelate aminotransferase: argD (DO74_1537).
- 3-Sulfocatechol <=> 2-Hydroxymuconate. 3-Sulfocatechol + Oxygen + H2O <=> 2-Hydroxymuconate + Sulfite (R07795, EC 1.13.11.2). Catalysed by catechol 2,3-dioxygenase: DO74_1029.
- Chloroacetaldehyde <=> Chloroacetic acid. Chloroacetaldehyde + NAD+ + H2O <=> Chloroacetic acid + NADH + H+ (R05286, EC 1.2.1.3). Catalysed by aldehyde dehydrogenase (NAD+): DO74_1665, DO74_2633, aldA.
- Chloroacetic acid <=> Glycolate. Chloroacetic acid + H2O <=> Glycolate + Hydrochloric acid (R05287, EC 3.8.1.2). Catalysed by 2-haloacid dehalogenase: dehII (DO74_1295).
- trans-3-Chloro-2-propene-1-ol <=> trans-3-Chloroallyl aldehyde. trans-3-Chloro-2-propene-1-ol + NAD+ <=> trans-3-Chloroallyl aldehyde + NADH + H+ (R05233, EC 1.1.1.1). Catalysed by alcohol dehydrogenase: DO74_1025, DO74_2902; S-(hydroxymethyl)glutathione dehydrogenase / alcohol dehydrogenase: DO74_1735; alcohol dehydrogenase, propanol-preferring: DO74_1664, DO74_821.
- trans-3-Chloroallyl aldehyde <=> trans-3-Chloroacrylic acid. trans-3-Chloroallyl aldehyde + H2O <=> trans-3-Chloroacrylic acid + 2 H+ (R05237, EC 1.2.1.3). Catalysed by aldehyde dehydrogenase (NAD+): DO74_1665, DO74_2633, aldA.
- cis-3-Chloro-2-propene-1-ol <=> cis-3-Chloroallyl aldehyde. cis-3-Chloro-2-propene-1-ol + NAD+ <=> cis-3-Chloroallyl aldehyde + NADH + H+ (R05234, EC 1.1.1.1). Catalysed by alcohol dehydrogenase: DO74_1025, DO74_2902; S-(hydroxymethyl)glutathione dehydrogenase / alcohol dehydrogenase: DO74_1735; alcohol dehydrogenase, propanol-preferring: DO74_1664, DO74_821.
- cis-3-Chloroallyl aldehyde <=> cis-3-Chloroacrylic acid. cis-3-Chloroallyl aldehyde + H2O <=> cis-3-Chloroacrylic acid + 2 H+ (R05238, EC 1.2.1.3). Catalysed by aldehyde dehydrogenase (NAD+): DO74_1665, DO74_2633, aldA.
- 3-Vinylcatechol <=> 2-Hydroxy-6-oxoocta-2,4,7-trienoate. 3-Vinylcatechol + Oxygen <=> 2-Hydroxy-6-oxoocta-2,4,7-trienoate (R05404, EC 1.13.11.2). Catalysed by catechol 2,3-dioxygenase: DO74_1029.
- Phenylpropanoate <=> cis-3-(Carboxy-ethyl)-3,5-cyclo-hexadiene-1,2-diol. Phenylpropanoate + Oxygen + NADH + H+ <=> cis-3-(Carboxy-ethyl)-3,5-cyclo-hexadiene-1,2-diol + NAD+ (R06782, EC 1.14.12.19). Catalysed by 3-phenylpropionate/trans-cinnamate dioxygenase ferredoxin reductase component: thcD.
- 4-Chlorocatechol <=> 5-Chloro-2-hydroxymuconic semialdehyde. 4-Chlorocatechol + Oxygen <=> 5-Chloro-2-hydroxymuconic semialdehyde (R05406, EC 1.13.11.2). Catalysed by catechol 2,3-dioxygenase: DO74_1029.
- Lactoyl-CoA <=> (S)-Lactate. Lactoyl-CoA + Acetate <=> (S)-Lactate + Acetyl-CoA (R05508, EC 2.8.3.1). Catalysed by propionate CoA-transferase: DO74_1994.
- D-Mannonate <=> 2-Dehydro-3-deoxy-D-gluconate. D-Mannonate <=> 2-Dehydro-3-deoxy-D-gluconate + H2O (R05606, EC 4.2.1.8). Catalysed by mannonate dehydratase: uxuA (DO74_2825).
- 1-Hydroxymethylnaphthalene <=> 1-Naphthaldehyde. 1-Hydroxymethylnaphthalene + NAD+ <=> 1-Naphthaldehyde + NADH + H+ (R06917, EC 1.1.1.1). Catalysed by alcohol dehydrogenase: DO74_1025, DO74_2902; S-(hydroxymethyl)glutathione dehydrogenase / alcohol dehydrogenase: DO74_1735; alcohol dehydrogenase, propanol-preferring: DO74_1664, DO74_821.
- (2-Naphthyl)methanol <=> 2-Naphthaldehyde. (2-Naphthyl)methanol + NAD+ <=> 2-Naphthaldehyde + NADH + H+ (R06927, EC 1.1.1.1). Catalysed by alcohol dehydrogenase: DO74_1025, DO74_2902; S-(hydroxymethyl)glutathione dehydrogenase / alcohol dehydrogenase: DO74_1735; alcohol dehydrogenase, propanol-preferring: DO74_1664, DO74_821.
- 2-Phenylacetamide <=> Phenylacetic acid. 2-Phenylacetamide + H2O <=> Phenylacetic acid + Ammonia (R02540, EC 3.5.1.4). Catalysed by amidase: DO74_2350, DO74_2549.
- Benzamide <=> Benzoate. Benzamide + H2O <=> Benzoate + Ammonia (R05590, EC 3.5.1.4). Catalysed by amidase: DO74_2350, DO74_2549.
- Trinitrotoluene <=> 4-Hydroxylamino-2,6-dinitrotoluene. Trinitrotoluene + 2 NADPH + 2 H+ <=> 4-Hydroxylamino-2,6-dinitrotoluene + 2 NADP+ + H2O (R08014, EC 1.-.-.-). Catalysed by N-ethylmaleimide reductase: DO74_2746.
- Trinitrotoluene <=> 4-Hydroxylamino-2,6-dinitrotoluene. Trinitrotoluene + 2 NADH + 2 H+ <=> 4-Hydroxylamino-2,6-dinitrotoluene + 2 NAD+ + H2O (R08017, EC 1.-.-.-). Catalysed by N-ethylmaleimide reductase: DO74_2746.
- Trinitrotoluene <=> 2-Hydroxylamino-4,6-dinitrotoluene. Trinitrotoluene + 2 NADH + 2 H+ <=> 2-Hydroxylamino-4,6-dinitrotoluene + 2 NAD+ + H2O (R08042, EC 1.-.-.-). Catalysed by N-ethylmaleimide reductase: DO74_2746.
- L-Fuconate <=> 2-Dehydro-3-deoxy-L-fuconate. L-Fuconate <=> 2-Dehydro-3-deoxy-L-fuconate + H2O (R03688, EC 4.2.1.68). Catalysed by L-fuconate dehydratase: DO74_1623.
- 2-Dehydro-3-deoxy-L-fuconate <=> 2,4-Diketo-3-deoxy-L-fuconate. 2-Dehydro-3-deoxy-L-fuconate + NAD+ <=> 2,4-Diketo-3-deoxy-L-fuconate + NADH + H+ (R10690, EC 1.1.1.434). Catalysed by 2-dehydro-3-deoxy-L-fuconate 4-dehydrogenase: bdh2 (DO74_1625).
- 1D-chiro-Inositol <=> 1-Keto-D-chiro-inositol. 1D-chiro-Inositol + NAD+ <=> 1-Keto-D-chiro-inositol + NADH + H+ (R09951, EC 1.1.1.369). Catalysed by myo-inositol 2-dehydrogenase / D-chiro-inositol 1-dehydrogenase: idhA.

Other genes on the map:
- DO74_561: rbsD / FucU transport family protein [K02431; EC 5.1.3.29]
- DO74_860: ferredoxin [K04755]

Modules complete in this genome:
- Pentose phosphate pathway (Pentose phosphate cycle) (M00004)
- Pentose phosphate pathway, oxidative phase, glucose-6P => ribulose-5P (M00006)
- Pentose phosphate pathway, non-oxidative phase, fructose-6P => ribose-5P (M00007)
- Entner-Doudoroff pathway, glucose-6P => glyceraldehyde-3P + pyruvate (M00008)
- Assimilatory sulfate reduction, sulfate => H2S (M00176)
- Denitrification, nitrate => nitrogen (M00529)
- CAM (Crassulacean acid metabolism), light (M00169)

Related pathways:
- Glycolysis / Gluconeogenesis; Citrate cycle (TCA cycle); Pentose phosphate pathway; Fructose and mannose metabolism; Ascorbate and aldarate metabolism; Purine metabolism; Glycine, serine and threonine metabolism; Lysine biosynthesis; Lysine degradation; Tyrosine metabolism; Phenylalanine metabolism; Chlorocyclohexane and chlorobenzene degradation; Benzoate degradation; Phosphonate and phosphinate metabolism; Inositol phosphate metabolism; Pyruvate metabolism; Xylene degradation; Chloroalkane and chloroalkene degradation; Naphthalene degradation; Aminobenzoate degradation; Glyoxylate and dicarboxylate metabolism; Nitrotoluene degradation; Styrene degradation; Methane metabolism; Carbon fixation by Calvin cycle; Other carbon fixation pathways; Vitamin B6 metabolism; Nicotinate and nicotinamide metabolism; Pinene, camphor and geraniol degradation; Nitrogen metabolism; Sulfur metabolism; Caprolactam degradation
